One subsystem of AGORA2 Lactobacillus rhamnosus Lc 705, a genome-scale metabolic model of Lactobacillus rhamnosus Lc 705, version 2.01: 20 reactions and 29 genes.
Reactions are grouped by the subsystem they have in other AGORA2 strains.

1. Methyltransferase, EC 2.1.1.-
   5 Methyltetrahydropteroyltri L glutamate + S-Adenosyl-L-homocysteine + proton <=> S-Adenosyl-L-methionine + Tetrahydropteroyltri L glutamate  (cytoplasm)
   Genes: LC705_RS02725
   MetaNetX MNXR29256

2. S-adenosyl-L-methionine:S-adenosyl-L-methionine 3-amino-3-carboxypropyltransferase
   3 S-Adenosyl-L-methionine <=> 3 5-Methylthioadenosine + 4 proton + Nicotianamine  (cytoplasm)
   Genes: WP_012807380.1 or LC705_RS02610

3. Adenosylhomocysteinase, EC 3.3.1.1
   S-Adenosyl-L-homocysteine + Water <=> Adenosine + L-homocysteine  (cytoplasm)
   Genes: EL173_RS14180 [WP_005690722.1]
   MetaNetX MNXR578

4. Cystathionine Beta-Synthase, EC 4.2.1.22
   L-homocysteine + L-serine => L-cystathionine + Water  (cytoplasm)
   Genes: 568704.3.2737_8.peg or 568704.3.515_5.peg
   Rhea 10115; KEGG R01290; MetaNetX MNXR97019

5. Cystathionine G-Lyase, EC 4.4.1.1
   L-cystathionine + Water => 2-Oxobutanoate + L-cysteine + Ammonium  (cytoplasm)
   Genes: LC705_RS14005 or LC705_RS02630
   Rhea 14008; KEGG R01001; MetaNetX MNXR97012

6. Cysteine Desulfhydrase, EC 4.4.1.1
   L-cysteine + Water => Hydrogen sulfide + Ammonium + Pyruvate  (cytoplasm)
   Genes: LC705_RS14005 or LC705_RS02630 or LC705_RS04410 or WP_005691702.1 or WP_003586331.1
   MetaNetX MNXR82085

7. cysteine synthase, EC 2.5.1.47
   O-Acetyl-L-serine + Hydrogen sulfide => Acetate + L-cysteine + proton  (cytoplasm)
   Genes: 568704.3.2737_8.peg or 568704.3.515_5.peg
   MetaNetX MNXR30965

8. cysteine synthase (Thiosulfate), EC 2.5.1.47
   O-Acetyl-L-serine + Reduced thioredoxin + thiosulfate(2-) <=> Acetate + L-cysteine + proton + Sulfite + Oxidized thioredoxin  (cytoplasm)
   Genes: LC705_RS02610 or WP_012807380.1
   MetaNetX MNXR82091

9. L-methionine-S-oxide reductase, reversible, EC 1.8.4.13, 1.8.4.14
   L-Methionine Sulfoxide + Reduced thioredoxin <=> Water + L-methionine + Oxidized thioredoxin  (cytoplasm)
   Genes: LC705_RS06805 or LC705_RS05940
   MetaNetX MNXR83306

10. Methionine Adenosyltransferase, EC 2.5.1.6
   ATP + Water + L-methionine => S-Adenosyl-L-methionine + hydrogenphosphate + Diphosphate  (cytoplasm)
   Genes: LC705_RS04340
   Rhea 21083; KEGG R00177; MetaNetX MNXR101407

11. 5-MethyltetrahydrofolateL-homocysteine S-methyltransferase, EC 2.1.1.13
   5-Methyltetrahydrofolate + L-homocysteine <=> proton + L-methionine + 5,6,7,8-Tetrahydrofolate  (cytoplasm)
   MetaNetX MNXR3495

12. cystathionine b-lyase, EC 4.4.1.8
   L-cystathionine + Water => L-homocysteine + Ammonium + Pyruvate  (cytoplasm)
   Genes: 568704.3.435_12.peg
   MetaNetX MNXR93712

13. 5 methyltetrahydropteroyltriglutamate homocysteine S methyltransferase, EC 2.1.1.14
   5 Methyltetrahydropteroyltri L glutamate + L-homocysteine => L-methionine + Tetrahydropteroyltri L glutamate  (cytoplasm)
   Genes: 568704.3.538_18.peg
   MetaNetX MNXR7613

14. S-adenosylhomocysteine nucleosidase reversible, EC 3.2.2.9
   S-Adenosyl-L-homocysteine + Water <=> Adenine + S-Ribosyl-L-homocysteine  (cytoplasm)
   Genes: LC705_RS06325 and LC705_RS06325
   MetaNetX MNXR579

15. S-ribosylhomocysteine cleavage enzyme, EC 4.4.1.21
   S-Ribosyl-L-homocysteine => 4,5-dihydroxy-2,3-pentanedione + L-homocysteine  (cytoplasm)
   Genes: LC705_RS03530
   MetaNetX MNXR4623

16. homoserine O-succinyltransferase, EC 2.3.1.46
   L-homoserine + Succinyl-CoA => Coenzyme A + O-Succinyl-L-homoserine  (cytoplasm)
   Genes: 568704.3.514.peg
   MetaNetX MNXR3051

17. 3-Mercaptolactate:NAD+ Oxidoreductase, EC 1.1.1.27
   3-Mercaptolactate + Nicotinamide adenine dinucleotide <=> proton + 3-mercaptopyruvate + Nicotinamide adenine dinucleotide - reduced  (cytoplasm)
   Genes: EL173_RS12990 [WP_003662706.1] or LC705_RS11970 or LC705_RS12290 or LC705_RS06430
   MetaNetX MNXR69411

18. Serine acetyltransferase (EC 2.3.1.30)
   Acetyl-CoA + L-serine => O-Acetyl-L-serine + Coenzyme A  (cytoplasm)
   Genes: 568704.3.2739_1.peg or 568704.3.29_4.peg or 568704.3.93_3.peg
   MetaNetX MNXR4808

19. 2-keto-4-methylthiobutyrate transamination, EC 2.6.1.5, 2.6.1.57
   2-keto-4-methylthiobutyrate + L-glutamate => 2-Oxoglutarate + L-methionine  (cytoplasm)
   Genes: LC705_RS13735
   KEGG R07396; MetaNetX MNXR95923

20. L-Serine Ammonia-Lyase Ec:4.3.1.17
   L-serine => Ammonium + Pyruvate  (cytoplasm)
   Genes: LC705_RS05925 and LC705_RS05930
   MetaNetX MNXR84190

Genes: LC705_RS02725, EL173_RS14180, LC705_RS06325, WP_012807380.1, LC705_RS02610, LC705_RS14005, LC705_RS02630, LC705_RS04410, WP_005691702.1, WP_003586331.1, 568704.3.2737_8.peg, 568704.3.515_5.peg, 568704.3.435_12.peg, 568704.3.514.peg, EL173_RS12990, LC705_RS11970, LC705_RS12290, LC705_RS06430, LC705_RS04340, LC705_RS06805, LC705_RS05940, 568704.3.538_18.peg, LC705_RS03530, 568704.3.2739_1.peg, 568704.3.29_4.peg, 568704.3.93_3.peg, LC705_RS13735, LC705_RS05925, LC705_RS05930

Subsystem: Methionine and cysteine metabolism